Pyruvate metabolism in Helicobacter pylori Hp H 18
Subsystem of AGORA2 Helicobacter pylori Hp H 18, a genome-scale metabolic model of Helicobacter pylori Hp H 18, version 2.01. It holds 10 reactions and 19 genes.
Reactions are grouped by the subsystem they have in other AGORA2 strains.

reaction | equation | compartment | EC | gene rule | PMID
Acetyl-CoA:carbon-dioxide ligase (ADP-forming) | Acetyl-CoA + Carboxybiotin-carboxyl-carrier protein → Holocarboxylase (biotin covalent bound to Lys residue of apoC) + Malonyl-CoA | cytoplasm | 6.4.1.2 | AYS30_RS03190 and AYS30_RS05680 | -
acetate kinase | Acetate + ATP ⇌ Acetyl phosphate + ADP | cytoplasm | 2.7.2.1 | AYS30_RS05435 or WP_000404820.1 | -
phosphotransacetylase | Acetyl-CoA + phosphate ⇌ Acetyl phosphate + CoA | cytoplasm | 2.3.1.8 | WP_001191470.1 or AYS30_RS05440 | -
Acyl-CoA hydrolase | Acyl coenzyme A + H2O ⇌ R total + CoA + 2 H+ | cytoplasm | - | AYS30_RS05365 | -
(R)-Acetoin racemase | (R)-Acetoin ⇌ (S)-Acetoin | cytoplasm | - | WP_000861420.1 or AYS30_RS08365 | -
(S)-alpha-hydroxyglutarate dehydrogenase | NAD+ + (S)-2-Hydroxyglutarate ⇌ 2-Oxoglutarate + H+ + NADH | cytoplasm | - | AYS30_RS01025 or WP_000285058.1 | -
alcohol dehydrogenase (glycerol) | D-Glyceraldehyde + H+ + NADH ⇌ Glycerol + NAD+ | cytoplasm | 1.1.1.1 | AYS30_RS03500 or AYS30_RS08320 | -
Hydroxyacylglutathione Hydrolase | H2O + (R)-S-lactoylglutathionate(1-) → Reduced glutathione + H+ + D-lactate | cytoplasm | 3.1.2.6 | AYS30_RS04995 | -
Pyruvate-flavodoxin oxidoreductase (EC 1.2.7.-) | Acetyl-CoA + CO2 + Reduced ferredoxin ⇌ CoA + Oxidized ferredoxin + H+ + Pyruvate | cytoplasm | 1.2.7.1 | AYS30_RS06100 or AYS30_RS06115 or AYS30_RS06110 or AYS30_RS06105 | -
2-aceto-2-hydroxybutanoate synthase | 2-Oxobutanoate + H+ + Pyruvate → (S)-2-Aceto-2-hydroxybutanoate + CO2 | cytoplasm | 2.2.1.6 | WP_001232608.1 | -

Genes: AYS30_RS03190, AYS30_RS05680, WP_001232608.1, AYS30_RS05435, WP_000404820.1, AYS30_RS05365, WP_000861420.1, AYS30_RS08365, AYS30_RS01025, WP_000285058.1, AYS30_RS03500, AYS30_RS08320, AYS30_RS04995, AYS30_RS06100, AYS30_RS06115, AYS30_RS06110, AYS30_RS06105, WP_001191470.1, AYS30_RS05440